Inositol phosphate metabolism in Mycoplasma suis (strain Illinois)
Subsystem of Path2Models BMID000000140232, a genome-scale metabolic model of Mycoplasma suis (strain Illinois). It holds 1 reaction and 1 gene.
The model assigns no subsystems; reactions are grouped by the KEGG pathway of their KEGG reaction, so a group may be only a fragment of its pathway. Arrows are two-way because the pipeline did not curate directions.

1. D-glyceraldehyde-3-phosphate aldose-ketose-isomerase, EC 5.3.1.1
   glycerone phosphate ⇌ D-glyceraldehyde 3-phosphate  (intracellular)
   Genes: MSU_0071